Path2Models BMID000000141528: Valine, leucine and isoleucine biosynthesis
Organism: Rickettsia prowazekii str. Chernikova
8 reactions and 2 genes.
The model assigns no subsystems; reactions are grouped by the KEGG pathway of their KEGG reaction, so a group may be only a fragment of its pathway. Arrows are two-way because the pipeline did not curate directions.

reaction | equation | compartment | EC | gene rule | PMID
L-Valine:pyruvate aminotransferase | 3-methyl-2-oxobutanoate + L-alanine zwitterion <-> L-valine zwitterion + pyruvate | intracellular | 2.6.1.66 | M9W_RS02175 | -
L-Valine:2-oxoglutarate aminotransferase | 3-methyl-2-oxobutanoate + L-glutamate <-> L-valine zwitterion + 2-oxoglutarate | intracellular | 2.6.1.42, 2.6.1.6 | M9W_RS02175 | -
L-Isoleucine:2-oxoglutarate aminotransferase | 2-oxoglutarate + L-isoleucine zwitterion <-> (S)-3-methyl-2-oxovalerate + L-glutamate | intracellular | 2.6.1.42, 2.6.1.67 | M9W_RS02175 | -
L-Isoleucine:NAD+ oxidoreductase(deaminating) | H2O + L-isoleucine zwitterion + NAD(+) <-> H(+) + NADH(2-) + NH4(+) + (S)-3-methyl-2-oxovalerate | intracellular | 1.4.1.9 | M9W_RS02175 | -
L-leucine:NAD+ oxidoreductase (deaminating) | H(+) + NADH(2-) + NH4(+) + 4-methyl-2-oxopentanoate <-> L-leucine zwitterion + H2O + NAD(+) | intracellular | 1.4.1.9 | M9W_RS02175 | -
L-Leucine:2-oxoglutarate aminotransferase | 4-methyl-2-oxopentanoate + L-glutamate <-> L-leucine zwitterion + 2-oxoglutarate | intracellular | 2.6.1.42, 2.6.1.6, 2.6.1.67 | M9W_RS02175 | -
L-Valine:NAD+ oxidoreductase(deaminating) | H(+) + NADH(2-) + NH4(+) + 3-methyl-2-oxobutanoate <-> L-valine zwitterion + H2O + NAD(+) | intracellular | 1.4.1.23, 1.4.1.9 | M9W_RS02175 | -
L-threonine ammonia-lyase (2-oxobutanoate-forming) | NH4(+) + 2-oxobutanoate <-> L-threonine zwitterion | intracellular | 4.3.1.19 | M9W_RS02280 | -

Genes: M9W_RS02280, M9W_RS02175